ELEG2014-04.16 (LewisLabUCSD/celegans_reconciliation): ubiquinone-9 biosynthesis
Organism: an organism or community that the file does not name
17 reactions and 10 genes.

reaction | equation | compartment | EC | gene rule | PMID
TRANS_OCTAPRENYLTRANSTRANSFERASE_RXN_c: all-trans-nonaprenyl-diphosphate synthase                        [geranyl-diphosphate specific] | geranyl-diphosphate + 7 isopentenyl diphosphate -> all-trans-nonaprenyl diphosphate + 7 diphosphate | cytosol | 2.5.1.- | coq-1 | -
34HPLFM_c: Hydroxyphenylpyruvate reductase | 4-hydroxyphenylpyruvate + NADH + H+ -> 4-hydroxyphenyllactate + NAD+ | cytosol | 1.1.1.237 | - | -
34HPLFM_m: Hydroxyphenylpyruvate reductase | 4-hydroxyphenylpyruvate + NADH + H+ -> 4-hydroxyphenyllactate + NAD+ | mitochondrion | 1.1.1.237 | - | -
T4HCINNMFM_m: 4 hydroxycinnamate formation | 4-hydroxyphenyllactate -> 4-coumarate + H2O | mitochondrion | 4.2.1.- | - | -
4CMCOAS_m: 4-coumarate--CoA ligase | 4-coumarate + CoA + ATP -> 4-coumaroyl-CoA + AMP + diphosphate + H+ | mitochondrion | 6.2.1.12 | (acs-7) or (acs-10) | -
RXN3O_1120_m | 4-coumaroyl-CoA + CoA + H2O + NAD+ -> H+ + 4-hydroxybenzoyl-CoA + acetyl-CoA + NADH | mitochondrion | - | - | -
3_1_2_23_RXN_m: 4-hydroxybenzoyl-CoA thioesterase | 4-hydroxybenzoyl-CoA + H2O -> H+ + 4-hydroxybenzoate + CoA | mitochondrion | 3.1.2.23 | - | -
2_5_1_39_RXN_m: 4-hydroxybenzoate nonaprenyltransferase | all-trans-nonaprenyl diphosphate + 4-hydroxybenzoate -> nonaprenyl-4-hydroxybenzoate + diphosphate | mitochondrion | 2.5.1.39 | coq-2 | 14695939, 12709403
RXN_9278_m | 2 H+ + nonaprenyl-4-hydroxybenzoate + oxygen -> 3-nonaprenyl-4,5-dihydroxybenzoate + H2O | mitochondrion | - | - | -
RXN_9281_m: nonaprenyldihydroxybenzoate methyltransferase | 3-nonaprenyl-4,5-dihydroxybenzoate + S-adenosyl-L-methionine -> H+ + 3-nonaprenyl-4-hydroxy-5-methoxybenzoate + S-adenosyl-L-homocysteine | mitochondrion | 2.1.1.114 | coq-3 | 14695939, 12709403
RXN_9284_m | H+ + 3-nonaprenyl-4-hydroxy-5-methoxybenzoate -> 2-nonaprenyl-6-methoxyphenol + CO2 | mitochondrion | - | - | -
RXN_9241_m | 4 H+ + 2-nonaprenyl-6-methoxyphenol + oxygen -> 2-nonaprenyl-6-methoxy-1,4-benzoquinol + H2O | mitochondrion | 1.14.3.- | coq-6 | 14695939
RXN_9242_m | 2-nonaprenyl-6-methoxy-1,4-benzoquinol + S-adenosyl-L-methionine -> H+ + 2-nonaprenyl-3-methyl-6-methoxy-1,4-benzoquinol + S-adenosyl-L-homocysteine | mitochondrion | 2.1.1.- | coq-5 | 14695939
RXN_9243_m | H+ + 2-nonaprenyl-3-methyl-6-methoxy-1,4-benzoquinol + oxygen -> 3-demethylubiquinol-9 + H2O | mitochondrion | - | clk-1 | 14695939, 12709403
RXN909_21_m | 3-demethylubiquinol-9 + S-adenosyl-L-methionine -> ubiquinone-9 + S-adenosyl-L-homocysteine + 4 H+ | mitochondrion | 2.1.1.114 | - | -
2_1_1_64_RXN_m: 3-Demethylubiquinone-9 3-O-methyltransferase | 3-demethylubiquinol-9 + S-adenosyl-L-methionine -> 2 H+ + ubiquinol-9 + S-adenosyl-L-homocysteine | mitochondrion | 2.1.1.64 | - | -
4CMCOAS_c: 4-coumarate--CoA ligase | 4-coumarate + CoA + ATP -> 4-coumaroyl-CoA + AMP + diphosphate + H+ | cytosol | 6.2.1.12 | (acs-6) or (acs-14) | -